D-sorbitol degradation I in an organism or community that the file does not name
Subsystem of SRR22360839_bin.14 (ParkinsonLab/Chicken_microbiome), a genome-scale metabolic model of an organism or community that the file does not name. It holds 3 reactions and 1 gene.

- ATP + D-Fructose → H+ + ADP + D-fructose-6-phosphate in the cytosol. ATP:D-fructose 6-phosphotransferase (EC 2.7.1.4), encoded by k141_50368_838_5. KEGG R00760; MetaNetX MNXR106668.
- ATP + D-Fructose → H+ + ADP + 6-O-phosphonato-beta-D-fructofuranose in the cytosol. ATP:D-fructose 6-phosphotransferase (EC 2.7.1.4), encoded by k141_50368_838_5.
- ATP + FRUCTOSE → H+ + ADP + 6-O-phosphonato-beta-D-fructofuranose in the cytosol. ATP:D-fructose 6-phosphotransferase (EC 2.7.1.4), encoded by k141_50368_838_5.